SRR9275163.asm1 (Gibbons-Lab/2021_microbiome_course_data): Glycine and Serine Metabolism
Organism: an organism or community that the file does not name
10 reactions and 15 genes.
The model file names no subsystems; reactions are grouped by the subsystem or pathway that their identifiers have in BiGG, VMH, KEGG or MetaCyc, so a group may be only a fragment of its pathway.

1. (S)-alpha-hydroxyglutarate dehydrogenase (AHGDx), EC 1.1.1.272, 1.1.1.399
   (S)-2-Hydroxyglutarate + NAD+ ⇌ 2-Oxoglutarate + H+ + NADH  (cytosol)
   Genes: k141_32_22

2. Glycerate kinase (GLYCK2), EC 2.7.1.165, 2.7.1.31
   ATP + (R)-Glycerate → D-Glycerate 2-phosphate + ADP + H+  (cytosol)
   Genes: k141_8_207

3. Homoserine dehydrogenase  NADH   irreversible (HSDxi), EC 1.1.1.3
   L-Aspartate 4-semialdehyde + H+ + NADH → L-Homoserine + NAD+  (cytosol)
   Genes: k141_48_48

4. Phosphoglycerate dehydrogenase (PGCD), EC 1.1.1.95
   3-Phospho-D-glycerate + NAD+ → 3-Phosphohydroxypyruvate + H+ + NADH  (cytosol)
   Genes: k141_23_29 or k141_32_22 or k141_57_92 or (k141_23_29 and k141_32_22)

5. Phosphoserine transaminase (PSERT), EC 2.6.1.52
   3-Phosphohydroxypyruvate + L-Glutamate → 2-Oxoglutarate + O-Phospho-L-serine  (cytosol)
   Genes: k141_20_11

6. Phosphoserine phosphatase (L-serine) (PSP_L), EC 3.1.3.3
   H2O + O-Phospho-L-serine → Phosphate + L-Serine  (cytosol)
   Genes: k141_13_5 or k141_57_152 or (k141_1_20 and k141_57_152)

7. Glycine hydroxymethyltransferase, reversible (GHMT2r), EC 2.1.2.1
   L-Serine + 5,6,7,8-Tetrahydrofolate ⇌ Glycine + H2O + 5,10-Methylenetetrahydrofolate  (cytosol)
   Genes: k141_25_116

8. L-serine deaminase (SERD_L), EC 4.3.1.15, 4.3.1.17, 4.3.1.19
   L-Serine → Ammonium + Pyruvate  (cytosol)
   Genes: k141_25_101 or k141_43_26

9. D-serine deaminase (SERD_D), EC 4.3.1.18
   D-Serine → Ammonium + Pyruvate  (cytosol)
   Genes: k141_25_101

10. L-threonine dehydrogenase (THRD), EC 1.1.1.103
   NAD+ + L-Threonine → L-2-Amino-3-oxobutanoate + H+ + NADH  (cytosol)
   Genes: k141_20_26 or k141_23_36 or k141_23_40